Transport of unknown mechanism in an organism or community that the file does not name
Subsystem of SRR9275565.asm1 (Gibbons-Lab/2021_microbiome_course_data), a genome-scale metabolic model of an organism or community that the file does not name. It holds 8 reactions and 1 gene.
The model file names no subsystems; reactions are grouped by the subsystem or pathway that their identifiers have in BiGG, VMH, KEGG or MetaCyc, so a group may be only a fragment of its pathway.

reaction | equation | compartment | EC | gene rule | PMID
ADtr: Acetamide transport, extracellular | Acetamide [extracellular space] → Acetamide [cytosol] | several | - | - | -
AM2Et | 2-Aminoethylphosphonate [extracellular space] → 2-Aminoethylphosphonate [cytosol] | several | - | - | -
BTNTe: Release of biotin across the basolatral membrane | Biotin [cytosol] ⇌ Biotin [extracellular space] | several | - | - | -
DH23t | 2,3-Dihydroxybenzoate [cytosol] + H+ [cytosol] → 2,3-dihydroxybenzoate [extracellular space] | several | - | - | -
DHPt | 4,5-dihydroxy-2,3-pentanedione [cytosol] → 4,5-dihydroxy-2,3-pentanedione [extracellular space] | several | - | - | -
HAMt | Hydroxylamine [extracellular space] → Hydroxylamine [cytosol] | several | - | - | -
IBTOLt | Isobutanol [cytosol] → Isobutanol [extracellular space] | several | - | - | -
PIt: Inorganic phosphate exchange, diffusion | Phosphate [cytosol] → Phosphate [extracellular space] | several | - | k141_628_89 | -